Alanine, aspartate and glutamate metabolism in Nitrosomonas europaea
Subsystem of iGC535_Methane (abzuniga22/gem3), a genome-scale metabolic model of Nitrosomonas europaea. It holds 14 reactions and 18 genes.

reaction | equation | compartment | EC | gene rule | PMID
Alanine racemase | L-Alanine ⇌ D-Alanine | cytosol | 5.1.1.1 | ALW85_RS07420 | -
Argininosuccinate synthase | L-Aspartate + ATP + L-Citrulline → AMP + N(omega)-(L-Arginino)succinate + H+ + Diphosphate | cytosol | 6.3.4.5 | ALW85_RS07520 | -
Argininosuccinate lyase | N(omega)-(L-Arginino)succinate ⇌ L-Arginine + Fumarate | cytosol | 4.3.2.1 | ALW85_RS09660 | -
L-aspartate oxidase | L-Aspartate + Nicotinamide adenine dinucleotide → 2 H+ + Iminoaspartate + Nicotinamide adenine dinucleotide - reduced | cytosol | 1.4.1.21 | ALW85_RS09850 | -
L-aspartate oxidase | L-Aspartate + Nicotinamide adenine dinucleotide phosphate → 2 H+ + Iminoaspartate + Nicotinamide adenine dinucleotide phosphate - reduced | cytosol | 1.4.1.21 | ALW85_RS09850 | -
L-aspartase | L-Aspartate → Fumarate + Ammonium | cytosol | 4.3.1.1 | ALW85_RS11935 | -
Glutamate racemase | D-Glutamate ⇌ L-Glutamate | cytosol | 5.1.1.3 | ALW85_RS02370 | -
Glutamine synthetase | ATP + L-Glutamate + Ammonium → ADP + L-Glutamine + H+ + Phosphate | cytosol | 6.3.1.2 | ALW85_RS02665 | -
Asparagine synthase (glutamine-hydrolysing) | L-Aspartate + ATP + L-Glutamine + H2O → AMP + L-Asparagine + L-Glutamate + H+ + Diphosphate | cytosol | 6.3.5.4 | (ALW85_RS09355) and (ALW85_RS05850) | -
Glutamate dehydrogenase (NADP) | L-Glutamate + H2O + Nicotinamide adenine dinucleotide phosphate ⇌ 2-Oxoglutarate + H+ + Nicotinamide adenine dinucleotide phosphate - reduced + Ammonium | cytosol | 1.4.1.13, 1.4.1.3, 1.4.1.4 | (ALW85_RS04490) or (ALW85_RS08435) | -
4-aminobutyrate transaminase | 4-Aminobutanoate + 2-Oxoglutarate → L-Glutamate + Succinic semialdehyde | cytosol | 2.6.1.19 | ALW85_RS07530 or ALW85_RS07450 | -
Glutamate synthase (NADPH) | 2-Oxoglutarate + L-Glutamine + H+ + Nicotinamide adenine dinucleotide phosphate - reduced → 2 L-Glutamate + Nicotinamide adenine dinucleotide phosphate | cytosol | 1.4.1.13 | ALW85_RS04490 | -
Carbamoyl-phosphate synthase (glutamine-hydrolysing) | Bicarbonate + 2 ATP + L-Glutamine + H2O → 2 ADP + Carbamoyl phosphate + L-Glutamate + 2 H+ + Phosphate | cytosol | 6.3.5.5 | (ALW85_RS08665) and (ALW85_RS08670) | -
Glutamine-fructose-6-phosphate transaminase | D-Fructose 6-phosphate + L-Glutamine → D-Glucosamine 6-phosphate + L-Glutamate | cytosol | 2.6.1.16 | (ALW85_RS01085) and (ALW85_RS08175) and (ALW85_RS08180) | -

Genes: ALW85_RS07530, ALW85_RS07450, ALW85_RS07420, ALW85_RS09660, ALW85_RS07520, ALW85_RS09355, ALW85_RS05850, ALW85_RS09850, ALW85_RS11935, ALW85_RS08665, ALW85_RS08670, ALW85_RS01085, ALW85_RS08175, ALW85_RS08180, ALW85_RS02665, ALW85_RS04490, ALW85_RS08435, ALW85_RS02370